One subsystem of Aliivibrio_sp_A26_bc70_testmultiplegenomes (TheMEMOLab/SalmonMicrobialGenomeAtlas_SMGA), a genome-scale metabolic model of an organism or community that the file does not name: 9 reactions and 7 genes.
The model file names no subsystems; reactions are grouped by the subsystem or pathway that their identifiers have in BiGG, VMH, KEGG or MetaCyc, so a group may be only a fragment of its pathway.

- NADP+ + 5,6,7,8-Tetrahydrofolate <=> H+ + NADPH + 7,8-Dihydrofolate in the cytosol. 5 6 7 8 tetrahydrofolate NADP plus oxidoreductase (EC 1.5.1.3), encoded by Aliivibrio_sp._A26_bc70__testmultiplegenomes.RAST.CDS.2610.
- NADP+ + 7,8-Dihydrofolate <=> H+ + NADPH + Folate in the cytosol. dihydrofolate NADP plus oxidoreductase (EC 1.5.1.3), encoded by Aliivibrio_sp._A26_bc70__testmultiplegenomes.RAST.CDS.2610.
- ATP + Formate + 5,6,7,8-Tetrahydrofolate => ADP + Phosphate + 10-Formyltetrahydrofolate in the cytosol. Formate tetrahydrofolate ligase ADP forming (EC 6.3.4.3), encoded by Aliivibrio_sp._A26_bc70__testmultiplegenomes.RAST.CDS.899.
- H2O + 5,10-Methenyltetrahydrofolate <=> H+ + 10-Formyltetrahydrofolate in the cytosol. 5 10 Methenyltetrahydrofolate 5 hydrolase decyclizing (EC 3.5.4.9), encoded by Aliivibrio_sp._A26_bc70__testmultiplegenomes.RAST.CDS.925.
- NADP+ + 5-Methyltetrahydrofolate <=> H+ + NADPH + 5,10-Methylenetetrahydrofolate in the cytosol. 5 methyltetrahydrofolate NADP plus oxidoreductase (EC 1.5.1.20), encoded by Aliivibrio_sp._A26_bc70__testmultiplegenomes.RAST.CDS.379.
- NADP+ + 5,10-Methylenetetrahydrofolate <=> NADPH + 5,10-Methenyltetrahydrofolate in the cytosol. 5 10 methylenetetrahydrofolate NADP plus oxidoreductase (EC 1.5.1.5), encoded by Aliivibrio_sp._A26_bc70__testmultiplegenomes.RAST.CDS.925.
- H2O + 5,10-Methenyltetrahydrofolate <=> H+ + 5-Formyltetrahydrofolate in the cytosol. S Aminomethyldihydrolipoylprotein 6S tetrahydrofolate aminomethyltransferase ammonia forming (EC 2.1.2.10), encoded by Aliivibrio_sp._A26_bc70__testmultiplegenomes.RAST.CDS.2172.
- ATP + 5-Formyltetrahydrofolate => ADP + Phosphate + 5,10-Methenyltetrahydrofolate in the cytosol. 5 Formyltetrahydrofolate cyclo ligase ADP forming (EC 6.3.3.2), encoded by Aliivibrio_sp._A26_bc70__testmultiplegenomes.RAST.CDS.611.
- 2 H+ + 5,6,7,8-Tetrahydrofolate + N2-Formyl-N1-(5-phospho-D-ribosyl)glycinamide <=> H2O + 5,10-Methenyltetrahydrofolate + N1-(5-Phospho-D-ribosyl)glycinamide in the cytosol. R04326 (EC 2.1.2.2), encoded by Aliivibrio_sp._A26_bc70__testmultiplegenomes.RAST.CDS.749.

Genes: Aliivibrio_sp._A26_bc70__testmultiplegenomes.RAST.CDS.2610, Aliivibrio_sp._A26_bc70__testmultiplegenomes.RAST.CDS.899, Aliivibrio_sp._A26_bc70__testmultiplegenomes.RAST.CDS.925, Aliivibrio_sp._A26_bc70__testmultiplegenomes.RAST.CDS.379, Aliivibrio_sp._A26_bc70__testmultiplegenomes.RAST.CDS.2172, Aliivibrio_sp._A26_bc70__testmultiplegenomes.RAST.CDS.611, Aliivibrio_sp._A26_bc70__testmultiplegenomes.RAST.CDS.749

Subsystem: One carbon pool by folate